Streptomycin biosynthesis in Ruminococcus sp. CAG:563 (metagenomic species pangenome msp_0708)
Subsystem of Gut microbiome atlas model msp_0708, a genome-scale metabolic model of Ruminococcus sp. CAG:563 (metagenomic species pangenome msp_0708). It holds 7 reactions.
The model file names no subsystems; reactions are grouped by the subsystem or pathway that their identifiers have in BiGG, VMH, KEGG or MetaCyc, so a group may be only a fragment of its pathway.

- ATP + D-Glucose → ADP + D-glucose-6-phosphate in the cytosol. ATP:D-glucose 6-phosphotransferase (EC 2.7.1.1, 2.7.1.2), no gene assigned.
- NADH + H+ + 2-Inosose → NAD + L-Inositol in the cytosol. myo-Inositol:NAD+ 2-oxidoreductase (EC 1.1.1.18), no gene assigned.
- H2O + Inositol 3-phosphate → Phosphate + H+ + L-Inositol in the cytosol. 1D-myo-Inositol 3-phosphate phosphahydrolase (EC 3.1.3.25), no gene assigned.
- Glucose-1-phosphate + TTP ⇌ PPi + dTDPglucose in the cytosol. dTTP:alpha-D-glucose-1-phosphate thymidylyltransferase (EC 2.7.7.24, 2.7.7.33), no gene assigned.
- dTDPglucose → H2O + dTDP-4-oxo-6-deoxy-D-glucose in the cytosol. dTDPglucose 4,6-hydro-lyase (EC 4.2.1.46), no gene assigned.
- dTDP-4-oxo-6-deoxy-D-glucose ⇌ dTDP-4-oxo-L-rhamnose in the cytosol. dTDP-4-dehydro-6-deoxy-D-glucose 3,5-epimerase (EC 5.1.3.13), no gene assigned.
- NADPH + H+ + dTDP-4-oxo-L-rhamnose → NADP + dTDP-rhamnose in the cytosol. dTDP-6-deoxy-L-mannose:NADP+ 4-oxidoreductase (EC 1.1.1.133), no gene assigned.